Membrane Lipid Metabolism in an organism or community that the file does not name
Subsystem of SRR9275463.asm1 (Gibbons-Lab/2021_microbiome_course_data), a genome-scale metabolic model of an organism or community that the file does not name. It holds 34 reactions and 4 genes.
The model file names no subsystems; reactions are grouped by the subsystem or pathway that their identifiers have in BiGG, VMH, KEGG or MetaCyc, so a group may be only a fragment of its pathway.

- Acetyl-CoA + Hexanoyl-CoA (n-C6:0CoA) <-> 3-Oxooctanoyl-CoA + CoA in the cytosol. Acetyl-CoA C-acyltransferase (hexanoyl-CoA) (r) (EC 2.3.1.9), no gene assigned.
- 3-Oxooctanoyl-CoA + H+ + NADH <-> (S)-3-Hydroxyoctanoyl-CoA + NAD+ in the cytosol. 3-hydroxyacyl-CoA dehydrogenase (3-oxooctanoyl-CoA) (EC 1.1.1.211, 1.1.1.35), encoded by k141_77_70.
- (S)-3-Hydroxyoctanoyl-CoA <-> H2O + Trans-Oct-2-enoyl-CoA in the cytosol. 3-hydroxyacyl-CoA dehydratase (3-hydroxyoctanoyl-CoA) (EC 4.2.1.17, 4.2.1.74), encoded by k141_77_70.
- FAD + Octanoyl-CoA (n-C8:0CoA) <-> FADH2 + Trans-Oct-2-enoyl-CoA in the cytosol. Acyl-CoA dehydrogenase (octanoyl-CoA) (EC 1.3.3.6, 1.3.8.7, 1.3.8.8, 1.3.99.-, 1.3.99.3), no gene assigned.
- (S)-3-Hydroxyoctanoyl-CoA + NAD+ -> 3-Oxooctanoyl-CoA + H+ + NADH in the cytosol. 3-hydroxyacyl-CoA dehydrogenase (3-oxooctanoyl-CoA) (EC 1.1.1.211, 1.1.1.35), encoded by k141_77_70.
- Acetyl-CoA + Octanoyl-CoA (n-C8:0CoA) <-> 3-Oxodecanoyl-CoA + CoA in the cytosol. Acetyl-CoA C-acyltransferase (octanoyl-CoA) (r) (EC 2.3.1.16, 2.3.1.9), no gene assigned.
- 3-Oxodecanoyl-CoA + H+ + NADH <-> (S)-3-Hydroxydecanoyl-CoA + NAD+ in the cytosol. 3-hydroxyacyl-CoA dehydrogenase (3-oxodecanoyl-CoA) (EC 1.1.1.211, 1.1.1.35), encoded by k141_77_70.
- (S)-3-Hydroxydecanoyl-CoA <-> Trans-Dec-2-enoyl-CoA + H2O in the cytosol. 3-hydroxyacyl-CoA dehydratase (3-hydroxydecanoyl-CoA) (EC 4.2.1.17, 4.2.1.74), encoded by k141_77_70.
- (S)-3-Hydroxydecanoyl-CoA + NAD+ -> 3-Oxodecanoyl-CoA + H+ + NADH in the cytosol. 3-hydroxyacyl-CoA dehydrogenase (3-oxodecanoyl-CoA) (EC 1.1.1.211, 1.1.1.35), encoded by k141_77_70.
- Acetyl-CoA + ATP + Bicarbonate -> ADP + H+ + Malonyl CoA + Phosphate in the cytosol. Acetyl-CoA carboxylase (EC 6.4.1.2), encoded by k141_70_8 or k141_70_9 or (k141_70_8 and k141_70_9).
- Acyl carrier protein + Malonyl CoA <-> CoA + Malonyl-[acyl-carrier protein] in the cytosol. Malonyl-CoA-ACP transacylase (EC 2.3.1.-, 2.3.1.0, 2.3.1.39, 2.3.1.85, 2.3.1.86), encoded by k141_70_7.
- Tetradecenoyl-CoA (n-C14:1CoA) <-> Trans-Tetradec-2-enoyl-CoA in the cytosol. 3-cis-2-trans-enoyl-CoA isomerase (EC 5.3.3.8), encoded by k141_77_70.
- (S)-3-Hydroxytetradecanoyl-CoA <-> H2O + Trans-Tetradec-2-enoyl-CoA in the cytosol. 3-hydroxyacyl-CoA dehydratase (3-hydroxytetradecanoyl-CoA) (EC 4.2.1.17, 4.2.1.74), encoded by k141_77_70.
- Hexadecenoyl-CoA (n-C16:1CoA) <-> Trans-Hexadec-2-enoyl-CoA in the cytosol. 3-cis-2-trans-enoyl-CoA isomerase (EC 5.3.3.8), encoded by k141_77_70.
- (S)-3-Hydroxyhexadecanoyl-CoA <-> H2O + Trans-Hexadec-2-enoyl-CoA in the cytosol. 3-hydroxyacyl-CoA dehydratase (3-hydroxyhexadecanoyl-CoA) (EC 4.2.1.17, 4.2.1.74), encoded by k141_77_70.
- Octadecenoyl-CoA (n-C18:1CoA) <-> Trans-Octadec-2-enoyl-CoA in the cytosol. 3-cis-2-trans-enoyl-CoA isomerase (EC 5.3.3.8), encoded by k141_77_70.
- (S)-3-Hydroxyoctadecanoyl-CoA <-> H2O + Trans-Octadec-2-enoyl-CoA in the cytosol. 3-hydroxyacyl-CoA dehydratase (3-hydroxyoctadecanoyl-CoA) (EC 4.2.1.134, 4.2.1.17), encoded by k141_77_70.
- 3-Ocopentanoyl-CoA + H+ + NADH <-> 3-Hydroxypentoyl-CoA + NAD+ in the cytosol. 3-hydroxyacyl-CoA dehydrogenase (3-hydroxyacyl-CoA dehydrogenase (3-oxovaleryl-CoA)), encoded by k141_77_70.
- 3-Hydroxypentoyl-CoA <-> H2O + Pent-2-enoyl-CoA in the cytosol. 3-hydroxyacyl-CoA dehydratase (3-hydroxypentanoyl-CoA), encoded by k141_77_70.
- (S)-3-Hydroxybutanoyl-CoA <-> Crotonoyl-CoA + H2O in the cytosol. 3-hydroxyacyl-CoA dehydratase (3-hydroxybutanoyl-CoA) (EC 4.2.1.150, 4.2.1.17, 4.2.1.55), encoded by k141_77_70.
- (S)-3-Hydroxyhexanoyl-CoA <-> H2O + Trans-Hex-2-enoyl-CoA in the cytosol. 3-hydroxyacyl-CoA dehydratase (3-hydroxyhexanoyl-CoA) (EC 4.2.1.17, 4.2.1.74), encoded by k141_77_70.
- (S)-3-Hydroxydodecanoyl-CoA <-> Trans-Dodec-2-enoyl-CoA + H2O in the cytosol. 3-hydroxyacyl-CoA dehydratase (3-hydroxydodecanoyl-CoA) (EC 4.2.1.17, 4.2.1.74), encoded by k141_77_70.
- Acetoacetyl-CoA + H+ + NADH <-> (S)-3-Hydroxybutanoyl-CoA + NAD+ in the cytosol. 3-hydroxyacyl-CoA dehydrogenase (acetoacetyl-CoA) (EC 1.1.1.35), encoded by k141_77_70.
- (S)-3-Hydroxybutanoyl-CoA + NAD+ -> Acetoacetyl-CoA + H+ + NADH in the cytosol. 3-hydroxyacyl-CoA dehydrogenase (acetoacetyl-CoA) (EC 1.1.1.35), encoded by k141_77_70.
- 3-Oxohexanoyl-CoA + H+ + NADH <-> (S)-3-Hydroxyhexanoyl-CoA + NAD+ in the cytosol. 3-hydroxyacyl-CoA dehydrogenase (3-oxohexanoyl-CoA) (EC 1.1.1.211, 1.1.1.35), encoded by k141_77_70.
- (S)-3-Hydroxyhexanoyl-CoA + NAD+ -> 3-Oxohexanoyl-CoA + H+ + NADH in the cytosol. 3-hydroxyacyl-CoA dehydrogenase (3-oxohexanoyl-CoA) (EC 1.1.1.211, 1.1.1.35), encoded by k141_77_70.
- 3-Oxododecanoyl-CoA + H+ + NADH <-> (S)-3-Hydroxydodecanoyl-CoA + NAD+ in the cytosol. 3-hydroxyacyl-CoA dehydrogenase (3-oxododecanoyl-CoA) (EC 1.1.1.211, 1.1.1.35), encoded by k141_77_70.
- (S)-3-Hydroxydodecanoyl-CoA + NAD+ -> 3-Oxododecanoyl-CoA + H+ + NADH in the cytosol. 3-hydroxyacyl-CoA dehydrogenase (3-oxododecanoyl-CoA) (EC 1.1.1.211, 1.1.1.35), encoded by k141_77_70.
- 3-Oxotetradecanoyl-CoA + H+ + NADH <-> (S)-3-Hydroxytetradecanoyl-CoA + NAD+ in the cytosol. 3-hydroxyacyl-CoA dehydrogenase (3-oxotetradecanoyl-CoA) (EC 1.1.1.211, 1.1.1.35), encoded by k141_77_70.
- (S)-3-Hydroxytetradecanoyl-CoA + NAD+ -> 3-Oxotetradecanoyl-CoA + H+ + NADH in the cytosol. 3-hydroxyacyl-CoA dehydrogenase (3-oxotetradecanoyl-CoA) (EC 1.1.1.211, 1.1.1.35), encoded by k141_77_70.
- 3-Oxohexadecanoyl-CoA + H+ + NADH <-> (S)-3-Hydroxyhexadecanoyl-CoA + NAD+ in the cytosol. 3-hydroxyacyl-CoA dehydrogenase (3-oxohexadecanoyl-CoA) (EC 1.1.1.211, 1.1.1.35), encoded by k141_77_70.
- (S)-3-Hydroxyhexadecanoyl-CoA + NAD+ -> 3-Oxohexadecanoyl-CoA + H+ + NADH in the cytosol. 3-hydroxyacyl-CoA dehydrogenase (3-oxohexadecanoyl-CoA) (EC 1.1.1.211, 1.1.1.35), encoded by k141_77_70.
- 3-Oxooctadecanoyl-CoA + H+ + NADH <-> (S)-3-Hydroxyoctadecanoyl-CoA + NAD+ in the cytosol. 3-hydroxyacyl-CoA dehydrogenase (3-oxooctadecanoyl-CoA), peroxisomal (EC 1.1.1.35), encoded by k141_77_70.
- (S)-3-Hydroxyoctadecanoyl-CoA + NAD+ -> 3-Oxooctadecanoyl-CoA + H+ + NADH in the cytosol. 3-hydroxyacyl-CoA dehydrogenase (3-oxooctadecanoyl-CoA) (EC 1.1.1.35), encoded by k141_77_70.

Genes: k141_70_8, k141_70_9, k141_77_70, k141_70_7